Purine metabolism (De novo) in an organism or community that the file does not name
Subsystem of 364_or_mb1_mdr_rdr_dp_mb2_lib_bz_fix (JorgeAEP/JorgeEspejel_MasterThesis), a genome-scale metabolic model of an organism or community that the file does not name. It holds 3 reactions and 4 genes.
The model file names no subsystems; reactions are grouped by the subsystem or pathway that their identifiers have in BiGG, VMH, KEGG or MetaCyc, so a group may be only a fragment of its pathway.

reaction | equation | compartment | EC | gene rule | PMID
PPRGL: Phosphoribosylamine---glycine ligase | ATP + Glycine + 5-Phospho-beta-D-ribosylamine <-> ADP + N1-(5-Phospho-D-ribosyl)glycinamide + H+ + Phosphate | cytosol | 6.3.4.13 | POLKBP_03078 | -
PRFGCL: Phosphoribosylformylglycinamidine cyclo-ligase | ATP + 2-(Formamido)-N1-(5-phospho-D-ribosyl)acetamidine -> ADP + 5-amino-1-(5-phospho-D-ribosyl)imidazole + H+ + Phosphate | cytosol | 6.3.3.1 | POLKBP_00633 | -
AIRC1: Phosphoribosylaminoimidazole carboxylase  ATP dependent | 5-amino-1-(5-phospho-D-ribosyl)imidazole + ATP + CO2 + H2O -> 5-amino-1-(5-phospho-D-ribosyl)imidazole-4-carboxylate + ADP + 2 H+ + Phosphate | cytosol | - | POLKBP_01026 or (POLKBP_01026 and POLKBP_01027) | -